Plasmodium cynomolgi strain B_GCF_000321355.1.seed (wupeng1998/PEAR): One carbon pool by folate
Organism: Plasmodium cynomolgi strain B
3 reactions and 1 gene.
The model file names no subsystems; reactions are grouped by the subsystem or pathway that their identifiers have in BiGG, VMH, KEGG or MetaCyc, so a group may be only a fragment of its pathway.

- H2O + 5-10-Methenyltetrahydrofolate ⇌ H+ + 5-Formyltetrahydrofolate in the cytosol. S-Aminomethyldihydrolipoylprotein:(6S)-tetrahydrofolate aminomethyltransferase (ammonia-forming) (EC 2.1.2.10), encoded by XP_004225131.1.
- NADPH + H+ + Dihydrofolate → NADP + Tetrahydrofolate in the cytosol. 5,6,7,8-Tetrahydrofolate:NADP+ oxidoreductase (EC 1.5.1.3), no gene assigned.
- ATP + Formate + Tetrahydrofolate → ADP + Phosphate + 10-Formyltetrahydrofolate in the cytosol. Formate:tetrahydrofolate ligase (ADP-forming) (EC 6.3.4.3), no gene assigned.